One subsystem of Generated by homology with MetaCyc database (JunGeng/Microbiota-D3), a genome-scale metabolic model of Bacteroides xylanisolvens: 5 reactions and 6 genes.

- (S)-malate <-> fumarate + H2O in the system. fumarase;fumarate hydratase;fumarase C;fumarase A;fumarase B (EC 4.2.1.2), encoded by INE92_RS14790 [WP_004299191.1]. Rhea 12463; KEGG R01082.
- ATP + CoA + succinate <-> ADP + phosphate + succinyl-CoA in the system. succinyl-CoA synthetase (ADP-forming);succinate-CoA ligase;Succinyl-CoA ligase;succinyl-CoA ligase (EC 6.2.1.5), encoded by WP_009041291.1 or WP_141409302.1. Rhea 17664; KEGG R00405.
- (S)-malate + NAD+ <-> NADH + oxaloacetate + H+ in the system. malate dehydrogenase;malate dehydrogenase (NAD-linked);malate dehydrogenase (NAD) (EC 1.1.1.37), encoded by mdh [WP_004297234.1]. Rhea 21435; KEGG R00342.
- acetyl-CoA + oxaloacetate + H2O -> citrate + CoA + H+ in the system. citrate synthase (EC 2.3.3.16, 2.3.3.1), encoded by INE92_RS13805 [WP_004299485.1]. Rhea 16846; KEGG R00351.
- citrate <-> cis-aconitate + H2O in the system. citrate hydro-lyase;citrate dehydratase;citrate hydro-lyase (cis-aconitate-forming);aconitase;aconitate hydratase;Cytoplasmic aconitate hydratase, encoded by WP_141409539.1. Rhea 10231; KEGG R01325.

Genes: INE92_RS14790, INE92_RS13805, WP_141409539.1, WP_009041291.1, WP_141409302.1, mdh

Subsystem: TCA cycle I (prokaryotic)